The Consensus Genome-Scale Metabolic Model of Yeast (tkn-tub/bioelectrodynamics): Methylglyoxal metabolism
Organism: Saccharomyces cerevisiae S288C
6 reactions and 6 genes.

- NAD + 3-chlorobenzyl alcohol <=> H+ + NADH + 3-chlorobenzaldehyde in the cytoplasm. Putative aryl-alcohol dehydrogenase AAD3 (EC 1.1.1.-), encoded by AAD3 [YCR107W] or AAD4 [YDL243C] or AAD10 [YJR155W] or AAD14 [YNL331C] or AAD15 [YOL165C] or YPL088W. added after new annotation (PR #142)
- NAD + 3-hydroxybenzyl alcohol <=> H+ + NADH + 3-hydroxybenzaldehyde in the cytoplasm. Putative aryl-alcohol dehydrogenase AAD3 (EC 1.1.1.-), encoded by AAD3 [YCR107W] or AAD4 [YDL243C] or AAD10 [YJR155W] or AAD14 [YNL331C] or AAD15 [YOL165C] or YPL088W. added after new annotation (PR #142)
- NAD + 3-methylbenzyl alcohol <=> H+ + NADH + 3-methylbenzaldehyde in the cytoplasm. Putative aryl-alcohol dehydrogenase AAD3 (EC 1.1.1.-), encoded by AAD3 [YCR107W] or AAD4 [YDL243C] or AAD10 [YJR155W] or AAD14 [YNL331C] or AAD15 [YOL165C] or YPL088W. added after new annotation (PR #142)
- NAD + 4-isopropylbenzyl alcohol <=> H+ + NADH + p-cumic aldehyde in the cytoplasm. Putative aryl-alcohol dehydrogenase AAD3 (EC 1.1.1.-), encoded by AAD3 [YCR107W] or AAD4 [YDL243C] or AAD10 [YJR155W] or AAD14 [YNL331C] or AAD15 [YOL165C] or YPL088W. added after new annotation (PR #142)
- NAD + 4-methylbenzyl alcohol <=> H+ + NADH + 4-methylbenzaldehyde in the cytoplasm. Putative aryl-alcohol dehydrogenase AAD3 (EC 1.1.1.-), encoded by AAD3 [YCR107W] or AAD4 [YDL243C] or AAD10 [YJR155W] or AAD14 [YNL331C] or AAD15 [YOL165C] or YPL088W. added after new annotation (PR #142)
- NAD + benzyl alcohol <=> H+ + NADH + benzaldehyde in the cytoplasm. Benzyl alcohol:NAD+ oxidoreductase (EC 1.1.1.-), encoded by AAD3 [YCR107W] or AAD4 [YDL243C] or AAD10 [YJR155W] or AAD14 [YNL331C] or AAD15 [YOL165C] or YPL088W. added after new annotation (PR #142)

Genes: AAD3, AAD4, AAD10, AAD14, AAD15, YPL088W